One subsystem of SRR9206195.asm1 (Gibbons-Lab/2021_microbiome_course_data), a genome-scale metabolic model of an organism or community that the file does not name: 23 reactions and 10 genes.
The model file names no subsystems; reactions are grouped by the subsystem or pathway that their identifiers have in BiGG, VMH, KEGG or MetaCyc, so a group may be only a fragment of its pathway.

- L-alanine-L-glutamate + H2O → L-Alanine + L-Glutamate in the cytosol. L-alanyl-gamma-L-glutamate peptidase (EC 3.4.13.18), encoded by k141_35_44.
- H2O + Two disacharide linked murein units, tripeptide crosslinked tetrapeptide (A2pm->D-ala) (middle of chain) → Two linked disacharide tetrapeptide and tripeptide murein units (uncrosslinked, middle of chain) in the periplasm. Murein D,D-endopeptidase (murein3px4p) (periplasm), encoded by k141_44_63.
- Two linked disacharide tetrapeptide and tripeptide murein units (uncrosslinked, middle of chain) → N-Acetyl-D-glucosamine(anhydrous)N-Acetylmuramyl-tripeptide + N-Acetyl-D-glucosamine(anhydrous)N-Acetylmuramyl-tetrapeptide in the periplasm. Murein lytic transglycosylase (murein4p3p) (periplasm), encoded by k141_66_513.
- N-Acetyl-D-glucosamine(anhydrous)N-Acetylmuramyl-tripeptide + H2O → L-alanine-D-glutamate-meso-2,6-diaminoheptanedioate + N-Acetyl-D-glucosamine(anhydrous)N-Acetylmuramic acid in the periplasm. N-Acetyl-D-glucosamine(anhydrous)N-Acetylmuramyl-tripeptide amidase (periplasm), encoded by k141_51_37.
- L-alanine-D-glutamate-meso-2,6-diaminoheptanedioate [periplasm] + ATP [cytosol] + H2O [cytosol] → L-alanine-D-glutamate-meso-2,6-diaminoheptanedioate [cytosol] + ADP [cytosol] + H+ [cytosol] + Phosphate [cytosol]. Tripeptide (LalaDgluMdap) transport via ABC system (periplasm), no gene assigned.
- L-alanine-D-glutamate-meso-2,6-diaminoheptanedioate + ATP + UDP-N-acetylmuramate → ADP + H+ + Phosphate + UDP-N-acetylmuramoyl-L-alanyl-D-gamma-glutamyl-meso-2,6-diaminopimelate in the cytosol. UDP-N-acetylmuramate:L-alanyl-gamma-D-glutamyl-meso-diaminopimelate ligase, encoded by k141_50_188.
- N-Acetyl-D-glucosamine(anhydrous)N-Acetylmuramyl-tetrapeptide + H2O → L-alanine-D-glutamate-meso-2,6-diaminoheptanedioate-D-alanine + N-Acetyl-D-glucosamine(anhydrous)N-Acetylmuramic acid in the periplasm. N-Acetyl-D-glucosamine(anhydrous)N-Acetylmuramyl-tetrapeptide amidase (periplasm), encoded by k141_51_37.
- L-alanine-D-glutamate-meso-2,6-diaminoheptanedioate-D-alanine [periplasm] + ATP [cytosol] + H2O [cytosol] → L-alanine-D-glutamate-meso-2,6-diaminoheptanedioate-D-alanine [cytosol] + ADP [cytosol] + H+ [cytosol] + Phosphate [cytosol]. Tetrapeptide (LalaDgluMdapDala) transport via ABC system (periplasm), no gene assigned.
- L-alanine-D-glutamate-meso-2,6-diaminoheptanedioate-D-alanine + H2O → L-alanine-D-glutamate-meso-2,6-diaminoheptanedioate + D-Alanine in the cytosol. Tetrapeptide L,D-carboxypeptidase, encoded by k141_66_112.
- L-alanine-D-glutamate-meso-2,6-diaminoheptanedioate-D-alanine + ATP + UDP-N-acetylmuramate → ADP + H+ + Phosphate + UDP-N-acetylmuramoyl-L-alanyl-D-gamma-glutamyl-meso-2,6-diaminopimelate-D-alanine in the cytosol. UDP-N-acetylmuramate:L-alanyl-gamma-D-glutamyl-meso-diaminopimelate-D-alanine ligase, encoded by k141_50_188.
- H2O + UDP-N-acetylmuramoyl-L-alanyl-D-gamma-glutamyl-meso-2,6-diaminopimelate-D-alanine → D-Alanine + UDP-N-acetylmuramoyl-L-alanyl-D-gamma-glutamyl-meso-2,6-diaminopimelate in the cytosol. UDP-N-acetylmuramoyl-L-alanyl-D-gamma-glutamyl-meso-2,6-diaminopimelate-D-alanine L,D-carboxypeptidase, encoded by k141_66_112.
- N-Acetyl-D-glucosamine(anhydrous)N-Acetylmuramyl-tetrapeptide [periplasm] + H+ [periplasm] → N-Acetyl-D-glucosamine(anhydrous)N-Acetylmuramyl-tetrapeptide [cytosol] + H+ [cytosol]. GlcNAc-anhMurNAc tetrapeptide transport in via proton symport (periplasm), no gene assigned.
- N-Acetyl-D-glucosamine(anhydrous)N-Acetylmuramyl-tetrapeptide + H2O → N-Acetyl-D-glucosamine + 1,6-anhydrous-N-Acetylmuramyl-tetrapeptide in the cytosol. N-Acetyl-D-glucosamine(anhydrous)N-Acetylmuramyl-tetrapeptide beta -1,4-N-acetylglucosaminidase, encoded by k141_25_12.
- N-Acetyl-D-glucosamine + ATP → N-Acetyl-D-glucosamine 6-phosphate + ADP + H+ in the cytosol. N-acetylglucosamine kinase (EC 2.7.1.59), no gene assigned.
- 1,6-anhydrous-N-Acetylmuramyl-tetrapeptide + H2O → D-Alanine + 1,6-anhydrous-N-Acetylmuramyl-tripeptide in the cytosol. Anhydrous-N-Acetylmuramyl-tetrapeptide L,D-carboxypeptidase, encoded by k141_66_112.
- 1,6-anhydrous-N-Acetylmuramyl-tripeptide + H2O → L-alanine-D-glutamate-meso-2,6-diaminoheptanedioate + 1,6-anhydrous-N-Acetylmuramate in the cytosol. Anhydrous-N-Acetylmuramyl-tripeptide amidase, no gene assigned.
- 1,6-anhydrous-N-Acetylmuramate + ATP + H2O → N-acetylmuramate 6-phosphate + ADP + H+ in the cytosol. 1,6-anhydrous-N-Acetylmuramate kinase, no gene assigned.
- H2O + Three disacharide linked murein units (tetrapeptide crosslinked tetrapeptide (A2pm->D-ala) & tetrapeptide corsslinked tetrapeptide (A2pm->D-ala)) (middle of chain) → Three disacharide linked murein units (tetrapeptide crosslinked tetrapeptide (A2pm->D-ala), one uncrosslinked tetrapaptide) (middle of chain) in the periplasm. Murein D,D-endopeptidase (murein4px4px4p) (periplasm), encoded by k141_44_63.
- Three disacharide linked murein units (tetrapeptide crosslinked tetrapeptide (A2pm->D-ala), one uncrosslinked tetrapaptide) (middle of chain) → N-Acetyl-D-glucosamine(anhydrous)N-Acetylmuramyl-tetrapeptide + Two disacharide linked murein units, tetrapeptide corsslinked tetrapeptide (A2pm->D-ala) (middle of chain) in the periplasm. Murein lytic transglycosylase (murein4px4p4p) (periplasm), encoded by k141_66_513.
- H2O + Two disacharide linked murein units, tetrapeptide corsslinked tetrapeptide (A2pm->D-ala) (middle of chain) → Two linked disacharide tetrapeptide murein units (uncrosslinked, middle of chain) in the periplasm. Murein D,D-endopeptidase (murein4px4p) (periplasm), encoded by k141_44_63.
- Two linked disacharide tetrapeptide murein units (uncrosslinked, middle of chain) → 2 N-Acetyl-D-glucosamine(anhydrous)N-Acetylmuramyl-tetrapeptide in the periplasm. Murein lytic transglycosylase (murein4p4p) (periplasm), encoded by k141_66_513.
- H2O + Two disacharide linked murein units, tripeptide crosslinked tripeptide (A2pm->A2pm) (middle of chain) → Two linked disacharide tripeptide murein units (uncrosslinked, middle of chain) in the periplasm. Murein L,D-endopeptidase (murein3px3p) (periplasm), encoded by k141_33_166 or k141_50_385 or k141_65_75.
- Two linked disacharide tripeptide murein units (uncrosslinked, middle of chain) → 2 N-Acetyl-D-glucosamine(anhydrous)N-Acetylmuramyl-tripeptide in the periplasm. Murein lytic transglycosylase (murein3p3p) (periplasm), encoded by k141_66_513.

Genes: k141_66_112, k141_51_37, k141_25_12, k141_35_44, k141_44_63, k141_33_166, k141_50_385, k141_65_75, k141_66_513, k141_50_188

Subsystem: Murein Recycling